One subsystem of Path2Models BMID000000141778, a genome-scale metabolic model of Desulfurobacterium thermolithotrophum (strain DSM 11699 / BSA): 26 reactions and 40 genes.
The model assigns no subsystems; reactions are grouped by the KEGG pathway of their KEGG reaction, so a group may be only a fragment of its pathway. Arrows are two-way because the pipeline did not curate directions.

- D-fructofuranose 1,6-bisphosphate(4-) ⇌ D-glyceraldehyde 3-phosphate + glycerone phosphate in the intracellular. D-fructose-1,6-bisphosphate D-glyceraldehyde-3-phosphate-lyase (glycerone-phosphate-forming) (EC 4.1.2.13), encoded by Dester_0321 or MetaCyc_GHGF_325_MONOMER.
- H(+) + NADH(2-) + 3-phosphonato-D-glyceroyl phosphate(4-) ⇌ D-glyceraldehyde 3-phosphate + NAD(+) + phosphate in the intracellular. D-glyceraldehyde-3-phosphate:NAD+ oxidoreductase (phosphorylating) (EC 1.2.1.12, 1.2.1.13, 1.2.1.59), encoded by Dester_1109 or MetaCyc_GHGF_1141_MONOMER.
- glycerone phosphate ⇌ D-glyceraldehyde 3-phosphate in the intracellular. D-glyceraldehyde-3-phosphate aldose-ketose-isomerase (EC 5.3.1.1), encoded by Dester_0584 or MetaCyc_GHGF_607_MONOMER.
- H(+) + 3-phosphonato-D-glyceroyl phosphate(4-) + NADPH ⇌ NADP(+) + D-glyceraldehyde 3-phosphate + phosphate in the intracellular. D-glyceraldehyde-3-phosphate:NADP+ oxidoreductase (phosphorylating) (EC 1.2.1.13, 1.2.1.59), encoded by Dester_1109.
- 2 H(+) + 3-phospho-D-glycerate + 2 reduced ferredoxin ⇌ 2 oxidized ferredoxin + H2O + D-glyceraldehyde 3-phosphate in the intracellular. D-glyceraldehyde-3-phosphate:ferredoxin oxidoreductase (EC 1.2.7.5, 1.2.7.6), no gene assigned.
- H(+) + CO(2) + reduced ferredoxin + acetyl-CoA(4-) ⇌ CoA + oxidized ferredoxin + pyruvate in the intracellular. pyruvate:ferredoxin 2-oxidoreductase (CoA-acetylating) (EC 1.2.7.-, 1.2.7.1), encoded by Dester_1070 or Dester_1071 or Dester_1072 or Dester_1073 or MetaCyc_GHGF_170_MONOMER or MetaCyc_GHGF_380_MONOMER or MetaCyc_GHGF_1104_MONOMER or MetaCyc_GHGF_1102_MONOMER or MetaCyc_GHGF_1103_MONOMER or MetaCyc_GHGF_1105_MONOMER.
- H(+) + H(+) + pyruvate + Thiamine diphosphate ⇌ CO(2) + 2-Hydroxyethyl-ThPP in the intracellular. pyruvate:thiamin diphosphate acetaldehydetransferase (decarboxylating) (EC 1.2.4.1, 2.2.1.6, 4.1.1.1), encoded by Dester_0608 or Dester_0609 or Dester_1070 or Dester_1071 or Dester_1072 or Dester_1073.
- H(+) + [Dihydrolipoyllysine-residue acetyltransferase] S-acetyldihydrolipoyllysine + Thiamine diphosphate ⇌ 2-Hydroxyethyl-ThPP + Enzyme N6-(lipoyl)lysine in the intracellular. R03270 (EC 1.2.4.1), encoded by Dester_1070 or Dester_1071 or Dester_1072 or Dester_1073.
- H(+) + NADH(2-) + Enzyme N6-(lipoyl)lysine ⇌ dihydrolipoylprotein + NAD(+) in the intracellular. enzyme N6-(dihydrolipoyl)lysine:NAD+ oxidoreductase (EC 1.8.1.4), encoded by Dester_0167 or Dester_0168 or Dester_0169 or Dester_0170 or Dester_1070 or Dester_1071 or Dester_1072 or Dester_1073.
- dihydrolipoylprotein + acetyl-CoA(4-) ⇌ CoA + [Dihydrolipoyllysine-residue acetyltransferase] S-acetyldihydrolipoyllysine in the intracellular. acetyl-CoA:enzyme N6-(dihydrolipoyl)lysine S-acetyltransferase (EC 2.3.1.12), encoded by Dester_1070 or Dester_1071 or Dester_1072 or Dester_1073.
- H2O + acetaldehyde + NAD(+) ⇌ 2 H(+) + NADH(2-) + acetate in the intracellular. Acetaldehyde:NAD+ oxidoreductase (EC 1.17.1.4, 1.2.1.18, 1.2.1.19, 1.2.1.21, 1.2.1.22, 1.2.1.24, 1.2.1.28, 1.2.1.3, 1.2.1.31, 1.2.1.32, 1.2.1.36, 1.2.1.39, 1.2.1.41, 1.2.1.46, 1.2.1.47, 1.2.1.48, 1.2.1.5, 1.2.1.69, 1.2.1.8, 1.5.1.12), encoded by MetaCyc_GHGF_324_MONOMER.
- diphosphate(3-) + AMP + acetyl-CoA(4-) ⇌ CoA + acetate + ATP in the intracellular. Acetate:CoA ligase (AMP-forming) (EC 6.2.1.1), encoded by Dester_0275 or MetaCyc_GHGF_279_MONOMER.
- CoA + acetate + ATP ⇌ acetyl-CoA(4-) + ADP + phosphate in the intracellular. Acetate:CoA ligase (ADP-forming) (EC 6.2.1.13), encoded by Dester_0275 or MetaCyc_GHGF_697_MONOMER.
- H(+) + NADH(2-) + acetaldehyde ⇌ ethanol + NAD(+) in the intracellular. ethanol:NAD+ oxidoreductase (EC 1.1.1.1, 1.1.1.6, 1.1.1.71, 1.1.1.78), no gene assigned.
- H(+) + NADH(2-) + pyruvate ⇌ (S)-lactate + NAD(+) in the intracellular. (S)-Lactate:NAD+ oxidoreductase (EC 1.1.1.27), encoded by MetaCyc_GHGF_765_MONOMER.
- CO(2) + ADP + phosphoenolpyruvate ⇌ ATP + oxaloacetate in the intracellular. ATP:oxaloacetate carboxy-lyase (transphosphorylating;phosphoenolpyruvate-forming) (EC 4.1.1.49), no gene assigned.
- pyruvate + ATP ⇌ H(+) + ADP + phosphoenolpyruvate in the intracellular. ATP:pyruvate 2-O-phosphotransferase (EC 2.7.1.40), encoded by Dester_1089.
- H2O + phosphoenolpyruvate ⇌ 2-phospho-D-glycerate in the intracellular. 2-phospho-D-glycerate hydro-lyase (phosphoenolpyruvate-forming) (EC 4.2.1.11), encoded by Dester_0768 or MetaCyc_GHGF_795_MONOMER.
- 3-phospho-D-glycerate ⇌ 2-phospho-D-glycerate in the intracellular. 2-Phospho-D-glycerate 2,3-phosphomutase (EC 5.4.2.1, 5.4.2.4), encoded by Dester_0258 or Dester_0579 or MetaCyc_GHGF_262_MONOMER or MetaCyc_GHGF_602_MONOMER.
- H2O + D-fructofuranose 1,6-bisphosphate(4-) ⇌ beta-D-fructofuranose 6-phosphate(2-) + phosphate in the intracellular. D-Fructose-1,6-bisphosphate 1-phosphohydrolase (EC 3.1.3.11), encoded by Dester_1011 or MetaCyc_GHGF_1039_MONOMER.
- beta-D-fructofuranose 6-phosphate(2-) ⇌ alpha-D-glucose 6-phosphate(2-) in the intracellular. alpha-D-Glucose 6-phosphate ketol-isomerase (EC 5.3.1.9), encoded by Dester_0262.
- alpha-D-glucose 6-phosphate(2-) ⇌ beta-D-glucose 6-phosphate(2-) in the intracellular. alpha-D-Glucose 6-phosphate ketol-isomerase (EC 5.1.3.15, 5.3.1.9), encoded by Dester_0262.
- beta-D-fructofuranose 6-phosphate(2-) ⇌ beta-D-glucose 6-phosphate(2-) in the intracellular. D-glucose-6-phosphate aldose-ketose-isomerase (EC 5.3.1.9), encoded by Dester_0262 or MetaCyc_GHGF_266_MONOMER.
- H(+) + D-fructofuranose 1,6-bisphosphate(4-) + ADP ⇌ ATP + beta-D-fructofuranose 6-phosphate(2-) in the intracellular. ATP:D-fructose-6-phosphate 1-phosphotransferase (EC 2.7.1.11), encoded by Dester_1011.
- H(+) + AMP + D-fructofuranose 1,6-bisphosphate(4-) ⇌ ADP + beta-D-fructofuranose 6-phosphate(2-) in the intracellular. ADP:D-fructose-6-phosphate 1-phosphotransferase (EC 2.7.1.146), encoded by Dester_1011.
- 3-phosphonato-D-glyceroyl phosphate(4-) + ADP ⇌ 3-phospho-D-glycerate + ATP in the intracellular. ATP:3-phospho-D-glycerate 1-phosphotransferase (EC 2.7.2.3), encoded by Dester_0123 or MetaCyc_GHGF_123_MONOMER.

Genes: Dester_0321, MetaCyc_GHGF_325_MONOMER, Dester_0768, MetaCyc_GHGF_795_MONOMER, Dester_0258, Dester_0579, MetaCyc_GHGF_262_MONOMER, MetaCyc_GHGF_602_MONOMER, Dester_1109, MetaCyc_GHGF_1141_MONOMER, Dester_0584, MetaCyc_GHGF_607_MONOMER, Dester_1011, MetaCyc_GHGF_1039_MONOMER, Dester_0262, MetaCyc_GHGF_266_MONOMER, Dester_0123, MetaCyc_GHGF_123_MONOMER, Dester_1070, Dester_1071, Dester_1072, Dester_1073, MetaCyc_GHGF_170_MONOMER, MetaCyc_GHGF_380_MONOMER, MetaCyc_GHGF_1104_MONOMER, MetaCyc_GHGF_1102_MONOMER, MetaCyc_GHGF_1103_MONOMER, MetaCyc_GHGF_1105_MONOMER, Dester_0275, MetaCyc_GHGF_279_MONOMER, Dester_0608, Dester_0609, Dester_1089, MetaCyc_GHGF_697_MONOMER, Dester_0167, Dester_0168, Dester_0169, Dester_0170, MetaCyc_GHGF_324_MONOMER, MetaCyc_GHGF_765_MONOMER

Subsystem: Glycolysis / Gluconeogenesis